Glyoxylate and dicarboxylate metabolism in Yarrowia lipolytica
Subsystem of v4.1.2 (Halion1/dFBA-Y.lipo), a genome-scale metabolic model of Yarrowia lipolytica. It holds 35 reactions and 41 genes.

- 2 acetyl-CoA -> acetoacetyl-CoA + CoA in the cytoplasm. acetyl-CoA C-acetyltransferase (EC 2.3.1.9), encoded by YALI0B08536g or YALI0E11099g.
- 2 hydrogen peroxide -> 2 H2O + oxygen in the cytoplasm. catalase (EC 1.11.1.6), encoded by YALI0E34265g or YALI0E34749g or YALI0F30987g. PMID 3536508.
- 2 hydrogen peroxide -> 2 H2O + oxygen in the peroxisome. catalase (EC 1.11.1.6), encoded by YALI0E34265g or YALI0E34749g or YALI0F30987g. PMID 9931255.
- citrate <-> cis-aconitate + H2O in the cytoplasm. citrate to cis-aconitate(3-), cytoplasmic (EC 4.2.1.3), encoded by YALI0D09361g or YALI0E14949g. PMID 15975908.
- cis-aconitate + H2O <-> isocitrate in the cytoplasm. cis-aconitate(3-) to isocitrate (EC 4.2.1.3), encoded by YALI0D09361g or YALI0E14949g. PMID 15975908.
- isocitrate -> glyoxylate + succinate in the cytoplasm. isocitrate lyase (EC 4.1.3.1, 4.1.3.30), encoded by YALI0C16885g or YALI0F31999g.
- glyoxylate + L-alanine -> L-glycine + pyruvate in the cytoplasm. alanine glyoxylate aminotransferase (EC 2.6.1.44), encoded by YALI0E16643g. Reaction included due to bidirectional BLAST with S. cerevisiae gene, added by getModelFromHomology
- L-serine + THF <-> 5,10-methylenetetrahydrofolate + H2O + L-glycine in the cytoplasm. glycine hydroxymethyltransferase (EC 2.1.2.1), encoded by YALI0D22484g or YALI0E16346g. PMID 8852837.
- acetyl-CoA + glyoxylate + H2O -> (S)-malate + CoA + H+ in the cytoplasm. malate synthase (EC 2.3.3.9), encoded by YALI0D19140g or YALI0E15708g.
- (S)-malate + NAD <-> H+ + NADH + oxaloacetate in the cytoplasm. malate dehydrogenase, cytoplasmic (EC 1.1.1.37), encoded by YALI0E14190g. PMID 11914276. Reaction included due to bidirectional BLAST with S. cerevisiae gene, added by getModelFromHomology
- ammonium + ATP + L-glutamate -> ADP + H+ + L-glutamine + phosphate in the cytoplasm. glutamine synthetase (EC 6.3.1.2), encoded by YALI0F00506g. PMID 9611819. Reaction included due to bidirectional BLAST with S. cerevisiae gene, added by getModelFromHomology
- L-serine + THF <-> 5,10-methylenetetrahydrofolate + H2O + L-glycine in the mitochondrion. glycine hydroxymethyltransferase (EC 2.1.2.1), encoded by YALI0D22484g or YALI0E16346g. PMID 22672422, 8852837.
- L-glycine + NAD + THF -> 5,10-methylenetetrahydrofolate + ammonium + CO2 + NADH in the mitochondrion. glycine cleavage system (EC 1.4.4.2, 1.8.1.4, 2.1.2.10), encoded by YALI0E00242g and YALI0F02849g and YALI0D20768g and YALI0A09856g. Reaction included due to orthology and bidirectional BLAST with S. cerevisiae gene, added by getModelFromHomology, manual curated grRules
- H+ + L-glycine + lipoamide -> CO2 + S(8)-aminomethyldihydrolipoamide in the mitochondrion. glycine-cleavage complex (lipoamide) (EC 1.4.4.2, 1.8.1.4, 2.1.2.10), encoded by YALI0E00242g and YALI0F02849g and YALI0D20768g and YALI0A09856g. Reaction included due to orthology and bidirectional BLAST with S. cerevisiae gene, added by getModelFromHomology, manual curated grRules
- S(8)-aminomethyldihydrolipoamide + THF -> 5,10-methylenetetrahydrofolate + ammonium + dihydrolipoamide in the mitochondrion. glycine-cleavage system (lipoamide) (EC 1.4.4.2, 1.8.1.4, 2.1.2.10), encoded by YALI0E00242g and YALI0F02849g and YALI0D20768g and YALI0A09856g. Reaction included due to orthology and bidirectional BLAST with S. cerevisiae gene, added by getModelFromHomology, manual curated grRules
- dihydrolipoamide + NAD -> H+ + lipoamide + NADH in the mitochondrion. glycine-cleavage complex (lipoamide) (EC 1.2.4.2, 1.4.4.2, 1.8.1.4, 2.1.2.10, 2.3.1.61), encoded by YALI0E00242g and YALI0F02849g and YALI0D20768g and YALI0A09856g. Reaction included due to orthology and bidirectional BLAST with S. cerevisiae gene, added by getModelFromHomology, manual curated grRules
- 2-oxoglutarate + H+ + lipoamide -> CO2 + S(8)-succinyldihydrolipoamide in the mitochondrion. oxoglutarate dehydrogenase (lipoamide) (EC 1.2.4.2, 1.8.1.4, 2.3.1.61), encoded by YALI0E16929g and YALI0D20768g and YALI0E33517g. PMID 10224250. Reaction included due to bidirectional BLAST with S. cerevisiae gene, added by getModelFromHomology
- CoA + S(8)-succinyldihydrolipoamide -> dihydrolipoamide + succinyl-CoA in the mitochondrion. oxoglutarate dehydrogenase (dihydrolipoamide S-succinyltransferase) (EC 1.2.4.2, 1.8.1.4, 2.3.1.61), encoded by YALI0E16929g and YALI0D20768g and YALI0E33517g. PMID 2178788. Reaction included due to bidirectional BLAST with S. cerevisiae gene, added by getModelFromHomology
- H+ + L-glycine + lipoylprotein -> CO2 + S(8)-aminomethyldihydrolipoylprotein in the mitochondrion. glycine-cleavage complex (lipoylprotein) (EC 1.4.4.2, 1.8.1.4, 2.1.2.10), encoded by YALI0E00242g and YALI0F02849g and YALI0D20768g and YALI0A09856g. Reaction included due to orthology and bidirectional BLAST with S. cerevisiae gene, added by getModelFromHomology, manual curated grRules
- S(8)-aminomethyldihydrolipoylprotein + THF -> 5,10-methylenetetrahydrofolate + ammonium + dihydrolipoylprotein in the mitochondrion. glycine-cleavage complex (lipoylprotein) (EC 1.4.4.2, 1.8.1.4, 2.1.2.10), encoded by YALI0E00242g and YALI0F02849g and YALI0D20768g and YALI0A09856g. Reaction included due to orthology and bidirectional BLAST with S. cerevisiae gene, added by getModelFromHomology, manual curated grRules
- dihydrolipoylprotein + NAD -> H+ + lipoylprotein + NADH in the mitochondrion. glycine-cleavage complex (lipoylprotein) (EC 1.4.4.2, 1.8.1.4, 2.1.2.10), encoded by YALI0E00242g and YALI0F02849g and YALI0D20768g and YALI0A09856g. Reaction included due to orthology and bidirectional BLAST with S. cerevisiae gene, added by getModelFromHomology, manual curated grRules
- (S)-malate + NAD <-> H+ + NADH + oxaloacetate in the mitochondrion. malate dehydrogenase (EC 1.1.1.37), encoded by YALI0D16753g or YALI0E14190g. PMID 9175438.
- H2O + oxaloacetate + propionyl-CoA -> 2-methylcitrate + CoA + H+ in the mitochondrion. 2-methylcitrate synthase (EC 2.3.3.1), encoded by YALI0E00638g or YALI0E02684g. PMID 16332871.
- acetyl-CoA + H2O + oxaloacetate -> citrate + CoA + H+ in the mitochondrion. citrate synthase (EC 2.3.3.1), encoded by YALI0E00638g or YALI0E02684g. PMID 9140965. Reaction included due to orthology and bidirectional BLAST with S. cerevisiae gene, added by getModelFromHomology
- citrate <-> cis-aconitate + H2O in the mitochondrion. citrate to cis-aconitate(3-) (EC 4.2.1.3), encoded by YALI0D09361g or YALI0E14949g. PMID 21623372.
- cis-aconitate + H2O <-> isocitrate in the mitochondrion. cis-aconitate(3-) to isocitrate (EC 4.2.1.3), encoded by YALI0D09361g or YALI0E14949g. PMID 21623372.
- acetyl-CoA + glyoxylate + H2O -> (S)-malate + CoA + H+ in the peroxisome. malate synthase (EC 2.3.3.9), encoded by YALI0D19140g or YALI0E15708g. PMID 11846793.
- (S)-malate + NAD <-> H+ + NADH + oxaloacetate in the peroxisome. malate dehydrogenase, peroxisomal (EC 1.1.1.37), encoded by YALI0D16753g or YALI0E14190g. PMID 9175438. Reaction included due to bidirectional BLAST with S. cerevisiae gene, added by getModelFromHomology
- acetyl-CoA + H2O + oxaloacetate -> CoA + H+ + citrate in the peroxisome. citrate synthase, peroxisomal (EC 2.3.3.16), encoded by YALI0E00638g or YALI0E02684g. PMID 10587442. Reaction included due to bidirectional BLAST with S. cerevisiae gene, added by getModelFromHomology
- (2S,3R)-3-hydroxybutane-1,2,3-tricarboxylic acid -> pyruvate + succinate in the mitochondrion. methylisocitrate lyase (EC 4.1.3.30), encoded by YALI0C16885g or YALI0F31999g. PMID 16332871.
- CoA + NAD + pyruvate -> acetyl-CoA + CO2 + NADH in the mitochondrion. pyruvate dehydrogenase (EC 1.2.4.1, 1.8.1.4, 2.3.1.12), encoded by YALI0E27005g and YALI0F20702g and YALI0D20768g and YALI0B09845g and YALI0D23683g. PMID 8433986. Reaction included due to orthology and bidirectional BLAST with S. cerevisiae gene, added by getModelFromHomology, manual curated grRules
- 2 acetyl-CoA -> acetoacetyl-CoA + CoA in the mitochondrion. acetyl-CoA C-acetyltransferase (EC 2.3.1.9), encoded by YALI0B08536g or YALI0E11099g.
- H2O + N-formyl-L-kynurenine -> formate + H+ + L-kynurenine in the cytoplasm. N-formyl-L-kynurenine amidohydrolase (EC 3.5.1.9), encoded by YALI0C06732g or YALI0E03806g. PMID 18205391. Reaction included due to orthology with S. cerevisiae gene, added by getModelFromHomology
- formate + NAD -> CO2 + NADH in the cytoplasm. formate dehydrogenase (EC 1.2.1.2), encoded by YALI0A12353g or YALI0B19976g or YALI0B22506g or YALI0C08074g or YALI0C14344g or YALI0E14256g or YALI0E15840g or YALI0F13937g or YALI0F15983g or YALI0F28765g. Reaction included due to bidirectional BLAST with S. cerevisiae gene, added by getModelFromHomology
- 5,10-methenyl-THF + H2O -> 5-formyltetrahydrofolic acid + H+ in the mitochondrion. tetrahydrofolate aminomethyltransferase (EC 1.4.4.2, 1.8.1.4, 2.1.2.10), encoded by YALI0E00242g and YALI0F02849g and YALI0D20768g and YALI0A09856g. Reaction included due to orthology and bidirectional BLAST with S. cerevisiae gene, added by getModelFromHomology, manual curated grRules

Genes: YALI0E00638g, YALI0E02684g, YALI0B08536g, YALI0E11099g, YALI0E16643g, YALI0E34265g, YALI0E34749g, YALI0F30987g, YALI0D09361g, YALI0E14949g, YALI0A12353g, YALI0B19976g, YALI0B22506g, YALI0C08074g, YALI0C14344g, YALI0E14256g, YALI0E15840g, YALI0F13937g, YALI0F15983g, YALI0F28765g, YALI0F00506g, YALI0E00242g, YALI0F02849g, YALI0D20768g, YALI0A09856g, YALI0D22484g, YALI0E16346g, YALI0C16885g, YALI0F31999g, YALI0D16753g, YALI0E14190g, YALI0D19140g, YALI0E15708g, YALI0C06732g, YALI0E03806g, YALI0E16929g, YALI0E33517g, YALI0E27005g, YALI0F20702g, YALI0B09845g, YALI0D23683g